One subsystem of AGORA2 Streptococcus agalactiae BSU247, a genome-scale metabolic model of Streptococcus agalactiae BSU247, version 2.01: 474 reactions and 139 genes (part 1 of 3).

reaction | equation | compartment | EC | gene rule | PMID
Transport of D-Glucuronate (in),1-hydroxy S-ibuprofen-glucuronide | 1-hydroxy S-ibuprofen-glucuronide [extracellular space] -> 1-hydroxy S-ibuprofen-glucuronide [cytosol] | several | - | 1154827.3.1594_58.peg | -
beta-glucuronidase reaction product export,1-hydroxy S-ibuprofen | 1-hydroxy S-ibuprofen [cytosol] -> 1-hydroxy S-ibuprofen [extracellular space] | several | - | - | -
transport of D-Glucuronate 1-OH-midazolam-glucuronide | 1-OH-midazolam-glucuronide [extracellular space] -> 1-OH-midazolam-glucuronide [cytosol] | several | - | 1154827.3.1594_58.peg | -
beta-glucuronidase reaction product export 1-OH-midazolam | 1-OH-midazolam [cytosol] -> 1-OH-midazolam [extracellular space] | several | - | - | -
transport of D-Glucuronate 2-hydroxy-atorvastatin-acyl-glucuronide | 2-hydroxy-atorvastatin-acyl-glucuronide [extracellular space] -> 2-hydroxy-atorvastatin-acyl-glucuronide [cytosol] | several | - | 1154827.3.1594_58.peg | -
beta-glucuronidase reaction product export 2-hydroxy-atorvastatin-acid / ortho-hydroxy-atorvastatin acid | 2-hydroxy-atorvastatin-acid / ortho-hydroxy-atorvastatin acid [cytosol] -> 2-hydroxy-atorvastatin-acid / ortho-hydroxy-atorvastatin acid [extracellular space] | several | - | - | -
transport of D-Glucuronate 2-hydroxy-atorvastatin-lactone-glucuronide | 2-hydroxy-atorvastatin-lactone-glucuronide [extracellular space] -> 2-hydroxy-atorvastatin-lactone-glucuronide [cytosol] | several | - | 1154827.3.1594_58.peg | -
beta-glucuronidase reaction product export 2-hydroxy-atorvastatin-lactone / ortho-hydroxy-atorvastatin lactone | 2-hydroxy-atorvastatin-lactone / ortho-hydroxy-atorvastatin lactone [cytosol] -> 2-hydroxy-atorvastatin-lactone / ortho-hydroxy-atorvastatin lactone [extracellular space] | several | - | - | -
Transport of D-Glucuronate (in),2-hydroxy S-ibuprofen-glucuronide | 2-hydroxy S-ibuprofen-glucuronide [extracellular space] -> 2-hydroxy S-ibuprofen-glucuronide [cytosol] | several | - | 1154827.3.1594_58.peg | -
beta-glucuronidase reaction product export,2-hydroxy-S-ibuprofen | 2-hydroxy-S-ibuprofen [cytosol] -> 2-hydroxy-S-ibuprofen [extracellular space] | several | - | - | -
transport of D-Glucuronate 2-Hydroxy Carbamazepine Glucuronide | 2-Hydroxy Carbamazepine Glucuronide [extracellular space] -> 2-Hydroxy Carbamazepine Glucuronide [cytosol] | several | - | 1154827.3.1594_58.peg | -
beta-glucuronidase reaction product export 2-Hydroxycarbamazepine | 2-Hydroxycarbamazepine [cytosol] -> 2-Hydroxycarbamazepine [extracellular space] | several | - | - | -
transport of D-Glucuronate 2-Hydroxymetronidazole Glucuronide | 2-Hydroxymetronidazole Glucuronide [extracellular space] -> 2-Hydroxymetronidazole Glucuronide [cytosol] | several | - | 1154827.3.1594_58.peg | -
beta-glucuronidase reaction product export 2-Hydroxymetronidazole | 2-Hydroxymetronidazole [cytosol] -> 2-Hydroxymetronidazole [extracellular space] | several | - | - | -
Transport of D-Glucuronate (in),3-hydroxy S-ibuprofen-glucuronide | 3-hydroxy S-ibuprofen-glucuronide [extracellular space] -> 3-hydroxy S-ibuprofen-glucuronide [cytosol] | several | - | 1154827.3.1594_58.peg | -
beta-glucuronidase reaction product export,3-hydroxy S-ibuprofen | 3-hydroxy S-ibuprofen [cytosol] -> 3-hydroxy S-ibuprofen [extracellular space] | several | - | - | -
beta-glucuronidase reaction product export 3-methoxy-acetaminophen | 3-methoxy-acetaminophen [cytosol] -> 3-methoxy-acetaminophen [extracellular space] | several | - | - | -
transport of D-Glucuronate 3-Hydroxy Carbamazepine Glucuronide | 3-Hydroxy Carbamazepine Glucuronide [extracellular space] -> 3-Hydroxy Carbamazepine Glucuronide [cytosol] | several | - | 1154827.3.1594_58.peg | -
beta-glucuronidase reaction product export 3-Hydroxycarbamazepine | 3-Hydroxycarbamazepine [cytosol] -> 3-Hydroxycarbamazepine [extracellular space] | several | - | - | -
transport of D-Glucuronate 3-Hydroxydesloratadine Glucuronide | 3-Hydroxydesloratadine Glucuronide [extracellular space] -> 3-Hydroxydesloratadine Glucuronide [cytosol] | several | - | 1154827.3.1594_58.peg | -
beta-glucuronidase reaction product export 3-Hydroxydesloratadine | 3-Hydroxydesloratadine [cytosol] -> 3-Hydroxydesloratadine [extracellular space] | several | - | - | -
transport of D-Glucuronate 3-Hydroxy N-Desethylamiodarone Glucuronide (3-Hydroxy_MDEA_Glc) (M15) | 3-Hydroxy N-Desethylamiodarone Glucuronide (3-Hydroxy_MDEA_Glc) (M15) [extracellular space] -> 3-Hydroxy N-Desethylamiodarone Glucuronide (3-Hydroxy_MDEA_Glc) (M15) [cytosol] | several | - | 1154827.3.1594_58.peg | -
beta-glucuronidase reaction product export 3-Hydroxy N-Desethylamiodarone (3-Hydroxy_MDEA) (M8) | 3-Hydroxy N-Desethylamiodarone (3-Hydroxy_MDEA) (M8) [cytosol] -> 3-Hydroxy N-Desethylamiodarone (3-Hydroxy_MDEA) (M8) [extracellular space] | several | - | - | -
transport of D-Glucuronate 3-Hydroxymorphinan O-Glucuronide | 3-Hydroxymorphinan O-Glucuronide [extracellular space] -> 3-Hydroxymorphinan O-Glucuronide [cytosol] | several | - | 1154827.3.1594_58.peg | -
beta-glucuronidase reaction product export 3-Hydroxymorphinan | 3-Hydroxymorphinan [cytosol] -> 3-Hydroxymorphinan [extracellular space] | several | - | - | -
transport of D-Glucuronate 4-Dehydroxytempol 1-O-Glucuronide | 4-Dehydroxytempol 1-O-Glucuronide [extracellular space] -> 4-Dehydroxytempol 1-O-Glucuronide [cytosol] | several | - | 1154827.3.1594_58.peg | -
beta-glucuronidase reaction product export 4-Dehydroxytempol | 4-Dehydroxytempol [cytosol] -> 4-Dehydroxytempol [extracellular space] | several | - | - | -
transport of D-Glucuronate 4-OH-midazolam-glucuronide | 4-OH-midazolam-glucuronide [extracellular space] -> 4-OH-midazolam-glucuronide [cytosol] | several | - | 1154827.3.1594_58.peg | -
beta-glucuronidase reaction product export 4-OH-midazolam | 4-OH-midazolam [cytosol] -> 4-OH-midazolam [extracellular space] | several | - | - | -
transport of D-Glucuronate 4-Hydroxydiclofenac Glucuronide | 4-Hydroxydiclofenac Glucuronide [extracellular space] -> 4-Hydroxydiclofenac Glucuronide [cytosol] | several | - | 1154827.3.1594_58.peg | -
beta-glucuronidase reaction product export 4-Hydroxydiclofenac | 4-Hydroxydiclofenac [cytosol] -> 4-Hydroxydiclofenac [extracellular space] | several | - | - | -
transport of D-Glucuronate 4-Hydroxybenzyl Ketoprofen Glucuronide | 4-Hydroxybenzyl Ketoprofen Glucuronide [extracellular space] -> 4-Hydroxybenzyl Ketoprofen Glucuronide [cytosol] | several | - | 1154827.3.1594_58.peg | -
beta-glucuronidase reaction product export 4-Hydroxybenzyl Ketoprofen | 4-Hydroxybenzyl Ketoprofen [cytosol] -> 4-Hydroxybenzyl Ketoprofen [extracellular space] | several | - | - | -
transport of D-Glucuronate 4-Hydroxy Levamisole Glucuronide | 4-Hydroxy Levamisole Glucuronide [extracellular space] -> 4-Hydroxy Levamisole Glucuronide [cytosol] | several | - | 1154827.3.1594_58.peg | -
beta-glucuronidase reaction product export 4-Hydroxy Levamisole (M1) | 4-Hydroxy Levamisole (M1) [cytosol] -> 4-Hydroxy Levamisole (M1) [extracellular space] | several | - | - | -
transport of D-Glucuronate 4-Hydroxymethamphetamine Glucuronide | 4-Hydroxymethamphetamine Glucuronide [extracellular space] -> 4-Hydroxymethamphetamine Glucuronide [cytosol] | several | - | 1154827.3.1594_58.peg | -
beta-glucuronidase reaction product export 4-Hydroxymethamphetamine | 4-Hydroxymethamphetamine [cytosol] -> 4-Hydroxymethamphetamine [extracellular space] | several | - | - | -
transport of D-Glucuronate 4-Hydroxypropranolol Glucuronide | 4-Hydroxypropranolol Glucuronide [extracellular space] -> 4-Hydroxypropranolol Glucuronide [cytosol] | several | - | 1154827.3.1594_58.peg | -
beta-glucuronidase reaction product export 4-Hydroxypropanolol | 4-Hydroxypropanolol [cytosol] -> 4-Hydroxypropanolol [extracellular space] | several | - | - | -
transport of D-Glucuronate 4-Hydroxy Triazolam Glucuronide | 4-Hydroxy Triazolam Glucuronide [extracellular space] -> 4-Hydroxy Triazolam Glucuronide [cytosol] | several | - | 1154827.3.1594_58.peg | -
beta-glucuronidase reaction product export 4-Hydroxytriazolam | 4-Hydroxytriazolam [cytosol] -> 4-Hydroxytriazolam [extracellular space] | several | - | - | -
transport of D-Glucuronate 4-Hydroxyvoriconazole Glucuronide | 4-Hydroxyvoriconazole Glucuronide [extracellular space] -> 4-Hydroxyvoriconazole Glucuronide [cytosol] | several | - | 1154827.3.1594_58.peg | -
beta-glucuronidase reaction product export 4-Hydroxyvoriconazole | 4-Hydroxyvoriconazole [cytosol] -> 4-Hydroxyvoriconazole [extracellular space] | several | - | - | -
transport of D-Glucuronate 5-hydroxy-fluvastatin-glucuronide | 5-hydroxy-fluvastatin-glucuronide [extracellular space] -> 5-hydroxy-fluvastatin-glucuronide [cytosol] | several | - | 1154827.3.1594_58.peg | -
beta-glucuronidase reaction product export 5-hydroxy-fluvastatin | 5-hydroxy-fluvastatin [cytosol] -> 5-hydroxy-fluvastatin [extracellular space] | several | - | - | -
transport of D-Glucuronate 5-Hydroxy-Sulfapyridine-O-Glucuronide | 5-Hydroxy-Sulfapyridine-O-Glucuronide [extracellular space] -> 5-Hydroxy-Sulfapyridine-O-Glucuronide [cytosol] | several | - | 1154827.3.1594_58.peg | -
beta-glucuronidase reaction product export 5-Hydroxy-Sulfapyridine | 5-Hydroxy-Sulfapyridine [cytosol] -> 5-Hydroxy-Sulfapyridine [extracellular space] | several | - | - | -
transport of D-Glucuronate 6-beta-OH-gliclazide-glucuronide | 6-beta-OH-gliclazide-glucuronide [extracellular space] -> 6-beta-OH-gliclazide-glucuronide [cytosol] | several | - | 1154827.3.1594_58.peg | -
beta-glucuronidase reaction product export 6-beta-OH-gliclazide | 6-beta-OH-gliclazide [cytosol] -> 6-beta-OH-gliclazide [extracellular space] | several | - | - | -
transport of D-Glucuronate 6-hydroxy-fluvastatin-glucuronide | 6-hydroxy-fluvastatin-glucuronide [extracellular space] -> 6-hydroxy-fluvastatin-glucuronide [cytosol] | several | - | 1154827.3.1594_58.peg | -
beta-glucuronidase reaction product export 6-hydroxy-fluvastatin | 6-hydroxy-fluvastatin [cytosol] -> 6-hydroxy-fluvastatin [extracellular space] | several | - | - | -
Transport of D-Glucuronate (in),7-beta-OH-gliclazide-glucuronide | 7-beta-OH-gliclazide-glucuronide [extracellular space] -> 7-beta-OH-gliclazide-glucuronide [cytosol] | several | - | 1154827.3.1594_58.peg | -
beta-glucuronidase reaction product export,7-beta-OH-gliclazide | 7-beta-OH-gliclazide [cytosol] -> 7-beta-OH-gliclazide [extracellular space] | several | - | - | -
transport of D-Glucuronate 7-hydroxy-Efavirenz Glucuronide | 7-hydroxy-Efavirenz Glucuronide [extracellular space] -> 7-hydroxy-Efavirenz Glucuronide [cytosol] | several | - | 1154827.3.1594_58.peg | -
beta-glucuronidase reaction product export 7-hydroxy-Efavirenz | 7-hydroxy-Efavirenz [cytosol] -> 7-hydroxy-Efavirenz [extracellular space] | several | - | - | -
transport of D-Glucuronate 8 14-Dihydroxyefavirenz Glucuronide | 8,14-Dihydroxyefavirenz Glucuronide [extracellular space] -> 8,14-Dihydroxyefavirenz Glucuronide [cytosol] | several | - | 1154827.3.1594_58.peg | -
beta-glucuronidase reaction product export 8 14-Dihydroxyefavirenz | 8,14-Dihydroxyefavirenz [cytosol] -> 8,14-Dihydroxyefavirenz [extracellular space] | several | - | - | -
transport of D-Glucuronate 8-hydroxy-Efavirenz Glucuronide | 8-hydroxy-Efavirenz Glucuronide [extracellular space] -> 8-hydroxy-Efavirenz Glucuronide [cytosol] | several | - | 1154827.3.1594_58.peg | -
beta-glucuronidase reaction product export 8-hydroxy-Efavirenz | 8-hydroxy-Efavirenz [cytosol] -> 8-hydroxy-Efavirenz [extracellular space] | several | - | - | -
Acetaldehyde Reversible Transport | Acetaldehyde [extracellular space] <-> Acetaldehyde [cytosol] | several | - | - | -
N-acetylglucosamine transport via proton symport irreversible | N-acetyl-D-glucosamine [extracellular space] + H+ [extracellular space] -> N-acetyl-D-glucosamine [cytosol] + H+ [cytosol] | several | - | - | -
N-Acetyl-D-glucosamine transport via PEP:Pyr PTS | N-acetyl-D-glucosamine [extracellular space] + Phosphoenolpyruvate [cytosol] -> N-acetyl-D-glucosamine 6-phosphate(2-) [cytosol] + Pyruvate [cytosol] | several | 2.7.1.69 | unknown genes and SAG0099_RS112845 | -
transport of D-Glucuronate Acetaminophen glucuronide | Acetaminophen glucuronide [extracellular space] -> Acetaminophen glucuronide [cytosol] | several | - | 1154827.3.1594_58.peg | -
transport of D-Glucuronate Acetaminophen Glucuronide | Acetaminophen Glucuronide [extracellular space] -> Acetaminophen Glucuronide [cytosol] | several | - | 1154827.3.1594_58.peg | -
beta-glucuronidase reaction product export Acetaminophen | acetaminophen/ paracetamol [cytosol] -> acetaminophen/ paracetamol [extracellular space] | several | - | - | -
N-acetylneuraminic acid uptake via ABC transporter | N-acetylneuraminate [extracellular space] + ATP [cytosol] + H2O [cytosol] -> N-acetylneuraminate [cytosol] + ADP [cytosol] + H+ [cytosol] + phosphate [cytosol] | several | - | - | -
R acetoin diffusion | (R)-Acetoin [extracellular space] <-> (R)-Acetoin [cytosol] | several | - | - | -
transport of D-Glucuronate Acetyl 4-Aminobenzoylglycine Glucuronide | Acetyl 4-Aminobenzoylglycine Glucuronide [extracellular space] -> Acetyl 4-Aminobenzoylglycine Glucuronide [cytosol] | several | - | 1154827.3.1594_58.peg | -
beta-glucuronidase reaction product export Acetyl 4-Aminobenzoylglycine | Acetyl 4-Aminobenzoylglycine [cytosol] -> Acetyl 4-Aminobenzoylglycine [extracellular space] | several | - | - | -
acetate transporter | Acetate [extracellular space] <-> Acetate [cytosol] | several | - | - | -
Adenosylcobalamin transport via ABC system | Adenosylcobalamin [extracellular space] + ATP [cytosol] + H2O [cytosol] -> Adenosylcobalamin [cytosol] + ADP [cytosol] + H+ [cytosol] + phosphate [cytosol] | several | - | 1154827.3.1654_58.peg | -
L-alanyl-L-aspartate transport via ABC system | L-alanyl-L-aspartate [extracellular space] + ATP [cytosol] + H2O [cytosol] -> ADP [cytosol] + L-alanyl-L-aspartate [cytosol] + H+ [cytosol] + phosphate [cytosol] | several | - | SAG0099_RS116610 or (SAG0099_RS116620 or SAG0099_RS114685) or (SAG0099_RS116615 or SAG0099_RS114680) or (SAG0099_RS116630 or SAG0099_RS112205) | -
L-alanyl-L-glutamine transport via ABC system | L-alanyl-L-glutamine [extracellular space] + ATP [cytosol] + H2O [cytosol] -> ADP [cytosol] + L-alanyl-L-glutamine [cytosol] + H+ [cytosol] + phosphate [cytosol] | several | - | SAG0099_RS116610 or (SAG0099_RS116620 or SAG0099_RS114685) or (SAG0099_RS116615 or SAG0099_RS114680) or (SAG0099_RS112205 or SAG0099_RS116630) | -
L-alanyl-L-glutamate transport via ABC system | L-alanyl-L-glutamate [extracellular space] + ATP [cytosol] + H2O [cytosol] -> ADP [cytosol] + L-alanyl-L-glutamate [cytosol] + H+ [cytosol] + phosphate [cytosol] | several | - | SAG0099_RS116610 or (SAG0099_RS116620 or SAG0099_RS114685) or (SAG0099_RS116615 or SAG0099_RS114680) or (SAG0099_RS116630 or SAG0099_RS112205) | -
L-alanylglycine transport via ABC system | L-alanylglycine [extracellular space] + ATP [cytosol] + H2O [cytosol] -> ADP [cytosol] + L-alanylglycine [cytosol] + H+ [cytosol] + phosphate [cytosol] | several | - | SAG0099_RS116610 or (SAG0099_RS116620 or SAG0099_RS114685) or (SAG0099_RS114680 or SAG0099_RS116615) or (SAG0099_RS116630 or SAG0099_RS112205) | -
L-alanyl-L-histidine transport via ABC system | L-alanyl-L-histidine [extracellular space] + ATP [cytosol] + H2O [cytosol] -> ADP [cytosol] + L-alanyl-L-histidine [cytosol] + H+ [cytosol] + phosphate [cytosol] | several | - | SAG0099_RS116610 or (SAG0099_RS116620 or SAG0099_RS114685) or (SAG0099_RS114680 or SAG0099_RS116615) or (SAG0099_RS112205 or SAG0099_RS116630) | -
L-alanyl-L-leucine transport via ABC system | L-alanyl-L-leucine [extracellular space] + ATP [cytosol] + H2O [cytosol] -> ADP [cytosol] + L-alanyl-L-leucine [cytosol] + H+ [cytosol] + phosphate [cytosol] | several | - | SAG0099_RS116610 or (SAG0099_RS116620 or SAG0099_RS114685) or (SAG0099_RS116615 or SAG0099_RS114680) or (SAG0099_RS116630 or SAG0099_RS112205) | -
L-alanyl-L-threonine transport via ABC system | L-alanyl-L-threonine [extracellular space] + ATP [cytosol] + H2O [cytosol] -> ADP [cytosol] + L-alanyl-L-threonine [cytosol] + H+ [cytosol] + phosphate [cytosol] | several | - | SAG0099_RS116610 or (SAG0099_RS116620 or SAG0099_RS114685) or (SAG0099_RS114680 or SAG0099_RS116615) or (SAG0099_RS112205 or SAG0099_RS116630) | -
L-Alanine Reversible Transport via Proton Symport | L-alanine [extracellular space] + H+ [extracellular space] <-> L-alanine [cytosol] + H+ [cytosol] | several | - | - | -
transport of D-Glucuronate 4-Hydroxyalprazolam Glucuronide | 4-Hydroxyalprazolam Glucuronide [extracellular space] -> 4-Hydroxyalprazolam Glucuronide [cytosol] | several | - | 1154827.3.1594_58.peg | -
beta-glucuronidase reaction product export 4-Hydroxyalprazolam | 4-Hydroxyalprazolam [cytosol] -> 4-Hydroxyalprazolam [extracellular space] | several | - | - | -
transport of D-Glucuronate Alpha-Hydroxyalprazolam Glucuronide | Alpha-Hydroxyalprazolam Glucuronide [extracellular space] -> Alpha-Hydroxyalprazolam Glucuronide [cytosol] | several | - | 1154827.3.1594_58.peg | -
beta-glucuronidase reaction product export Alpha-Hydroxyalprazolam | Alpha-Hydroxyalprazolam [cytosol] -> Alpha-Hydroxyalprazolam [extracellular space] | several | - | - | -
transport of D-Glucuronate Desmethylalfentanil Glucuronide (AM14 Glucuronide) | Desmethylalfentanil Glucuronide (AM14 Glucuronide) [extracellular space] -> Desmethylalfentanil Glucuronide (AM14 Glucuronide) [cytosol] | several | - | 1154827.3.1594_58.peg | -
beta-glucuronidase reaction product export Desmethylalfentanil (AM14) | Desmethylalfentanil (AM14) [cytosol] -> Desmethylalfentanil (AM14) [extracellular space] | several | - | - | -
beta-glucuronidase reaction product export AM1c (cyclosporine) | AM1c (cyclosporine) [cytosol] -> AM1c (cyclosporine) [extracellular space] | several | - | - | -
transport of D-Glucuronate AM1c-glucuronide (cyclosporine) | AM1c-glucuronide (cyclosporine) [extracellular space] -> AM1c-glucuronide (cyclosporine) [cytosol] | several | - | 1154827.3.1594_58.peg | -
transport of D-Glucuronate N-(4-Hydroxyphenyl)Propanamide Glucuronide (AM5 Glucuronide) | N-(4-Hydroxyphenyl)Propanamide Glucuronide (AM5 Glucuronide) [extracellular space] -> N-(4-Hydroxyphenyl)Propanamide Glucuronide (AM5 Glucuronide) [cytosol] | several | - | 1154827.3.1594_58.peg | -
beta-glucuronidase reaction product export N-(4-Hydroxyphenyl)Propanamide (AM5) | N-(4-Hydroxyphenyl)Propanamide (AM5) [cytosol] -> N-(4-Hydroxyphenyl)Propanamide (AM5) [extracellular space] | several | - | - | -
transport of D-Glucuronate Desmethylnoralfentanil Glucuronide (AM6 Glucuronide) | Desmethylnoralfentanil Glucuronide (AM6 Glucuronide) [extracellular space] -> Desmethylnoralfentanil Glucuronide (AM6 Glucuronide) [cytosol] | several | - | 1154827.3.1594_58.peg | -
beta-glucuronidase reaction product export Desmethylnoralfentanil (AM6) | Desmethylnoralfentanil (AM6) [cytosol] -> Desmethylnoralfentanil (AM6) [extracellular space] | several | - | - | -
transport of D-Glucuronate Carboxylamiodarone Glucuronide (M19) | Carboxylamiodarone Glucuronide (M19) [extracellular space] -> Carboxylamiodarone Glucuronide (M19) [cytosol] | several | - | 1154827.3.1594_58.peg | -
beta-glucuronidase reaction product export Carboxylamiodarone (M12) | Carboxylamiodarone (M12) [cytosol] -> Carboxylamiodarone (M12) [extracellular space] | several | - | - | -
transport of D-Glucuronate Amiodarone Glucuronide (M16) | Amiodarone Glucuronide (M16) [extracellular space] -> Amiodarone Glucuronide (M16) [cytosol] | several | - | 1154827.3.1594_58.peg | -
beta-glucuronidase reaction product export Amiodarone | Amiodarone [cytosol] -> Amiodarone [extracellular space] | several | - | - | -
transport of D-Glucuronate Amantadine M6 Glucuronide | Amantadine M6 Glucuronide [extracellular space] -> Amantadine M6 Glucuronide [cytosol] | several | - | 1154827.3.1594_58.peg | -
beta-glucuronidase reaction product export Oxidation Product Of M3 M6 | Oxidation Product Of M3 M6 [cytosol] -> Oxidation Product Of M3 M6 [extracellular space] | several | - | - | -
transport of D-Glucuronate 4-Aminobenzoylglycine Glucuronide | 4-Aminobenzoylglycine Glucuronide [extracellular space] -> 4-Aminobenzoylglycine Glucuronide [cytosol] | several | - | 1154827.3.1594_58.peg | -
beta-glucuronidase reaction product export 4-Aminobenzoylglycine | 4-Aminobenzoylglycine [cytosol] -> 4-Aminobenzoylglycine [extracellular space] | several | - | - | -
arbutin transport via PEP:Pyr PTS | Arbutin [extracellular space] + Phosphoenolpyruvate [cytosol] -> Arbutin 6-phosphate [cytosol] + Pyruvate [cytosol] | several | - | (SAG0099_RS113000 or SAG0099_RS117515) and unknown gene and (SAG0099_RS117515 or SAG0099_RS113000) and (SAG0099_RS113000 or SAG0099_RS117515) and SAG0099_RS112845 | -
L-arabinose transport via ABC system | L-arabinose [extracellular space] + ATP [cytosol] + H2O [cytosol] -> ADP [cytosol] + L-arabinose [cytosol] + H+ [cytosol] + phosphate [cytosol] | several | 3.6.3.17 | (SAG0099_RS114290 and unknown genes or SAG0099_RS116190 | -
L-arginine transport via ABC system | L-arginine [extracellular space] + ATP [cytosol] + H2O [cytosol] -> ADP [cytosol] + L-arginine [cytosol] + H+ [cytosol] + phosphate [cytosol] | several | 3.6.3.21 | 1154827.3.854_30.peg | -
Y+Lat2 Utilized Transport | L-arginine [extracellular space] + Ornithine [cytosol] <-> L-arginine [cytosol] + Ornithine [extracellular space] | several | - | 1154827.3.261.peg or 1154827.3.303.peg | -
L arginine transport in via proton symport | L-arginine [extracellular space] + H+ [extracellular space] -> L-arginine [cytosol] + H+ [cytosol] | several | - | - | -
arsenobetaine transport in via ABC system | Arsenobetaine [extracellular space] + ATP [cytosol] + H2O [cytosol] -> ADP [cytosol] + Arsenobetaine [cytosol] + H+ [cytosol] + phosphate [cytosol] | several | - | SAG0099_RS115845 and SAG0099_RS115845 and SAG0099_RS115850 | -
arsenobetaine transport in via proton symport | Arsenobetaine [extracellular space] + H+ [extracellular space] <-> Arsenobetaine [cytosol] + H+ [cytosol] | several | - | SAG0099_RS111355 | -
L-asparagine reversible transport via proton symport | L-asparagine [extracellular space] + H+ [extracellular space] <-> L-asparagine [cytosol] + H+ [cytosol] | several | - | - | -
L-aspartate reversible transport via proton symport | L-aspartate [extracellular space] + H+ [extracellular space] <-> L-aspartate [cytosol] + H+ [cytosol] | several | - | - | -
beta-glucuronidase reaction product export atorvastatin-acid | atorvastatin-acid [cytosol] -> atorvastatin-acid [extracellular space] | several | - | - | -
transport of D-Glucuronate atorvastatin-acyl-glucuronide / G2 | atorvastatin-acyl-glucuronide / G2 [extracellular space] -> atorvastatin-acyl-glucuronide / G2 [cytosol] | several | - | 1154827.3.1594_58.peg | -
transport of D-Glucuronate atorvastatin-ether-glucuronide -G1 | atorvastatin-ether-glucuronide -G1 [extracellular space] -> atorvastatin-ether-glucuronide -G1 [cytosol] | several | - | 1154827.3.1594_58.peg | -
transport of D-Glucuronate atorvastatin-lactone-ether-glucuronide / G3 | atorvastatin-lactone-ether-glucuronide / G3 [extracellular space] -> atorvastatin-lactone-ether-glucuronide / G3 [cytosol] | several | - | 1154827.3.1594_58.peg | -
beta-glucuronidase reaction product export atorvastatin-lactone | atorvastatin-lactone [cytosol] -> atorvastatin-lactone [extracellular space] | several | - | - | -
transport of D-Glucuronate Bis-(P-Hydroxy-Phenyl)-Pyridyl-2-Methane Glucuronide | Bis-(P-Hydroxy-Phenyl)-Pyridyl-2-Methane Glucuronide [extracellular space] -> Bis-(P-Hydroxy-Phenyl)-Pyridyl-2-Methane Glucuronide [cytosol] | several | - | 1154827.3.1594_58.peg | -
beta-glucuronidase reaction product export (Bis-(P-Hydroxyphenyl)-Pyridyl-2-Methane | (Bis-(P-Hydroxyphenyl)-Pyridyl-2-Methane [cytosol] -> (Bis-(P-Hydroxyphenyl)-Pyridyl-2-Methane [extracellular space] | several | - | - | -
beta-glucuronidase reaction product export BILR 355 | BILR 355 [cytosol] -> BILR 355 [extracellular space] | several | - | - | -
transport of D-Glucuronate BILR M10 | BILR M10 [extracellular space] -> BILR M10 [cytosol] | several | - | 1154827.3.1594_58.peg | -
transport of D-Glucuronate BILR M12 | BILR M12 [extracellular space] -> BILR M12 [cytosol] | several | - | 1154827.3.1594_58.peg | -
beta-glucuronidase reaction product export BILR M14 | BILR M14 [cytosol] -> BILR M14 [extracellular space] | several | - | - | -
transport of D-Glucuronate BILR M15 | BILR M15 [extracellular space] -> BILR M15 [cytosol] | several | - | 1154827.3.1594_58.peg | -
transport of D-Glucuronate BILR M16 | BILR M16 [extracellular space] -> BILR M16 [cytosol] | several | - | 1154827.3.1594_58.peg | -
beta-glucuronidase reaction product export BILR M7 | BILR M7 [cytosol] -> BILR M7 [extracellular space] | several | - | - | -
transport of D-Glucuronate Bosentan Glucuronide | Bosentan Glucuronide [extracellular space] -> Bosentan Glucuronide [cytosol] | several | - | 1154827.3.1594_58.peg | -
beta-glucuronidase reaction product export Bosentan | Bosentan [cytosol] -> Bosentan [extracellular space] | several | - | - | -
Biotin transport via ABC system | ATP [cytosol] + Biotin [extracellular space] + H2O [cytosol] -> ADP [cytosol] + Biotin [cytosol] + H+ [cytosol] + phosphate [cytosol] | several | - | 1154827.3.1450_16.peg | -
transport of D-Glucuronate Benzoic acid glucuronide | Benzoic Acid Glucuronide [extracellular space] -> Benzoic Acid Glucuronide [cytosol] | several | - | 1154827.3.1594_58.peg | -
beta-glucuronidase reaction product export Benzoate | benzoate [cytosol] -> benzoate [extracellular space] | several | - | - | -
Transport of D-Glucuronate (in),S-carboxy ibuprofen glucuronide | S-carboxy ibuprofen glucuronide [extracellular space] -> S-carboxy ibuprofen glucuronide [cytosol] | several | - | 1154827.3.1594_58.peg | -
beta-glucuronidase reaction product export,S-carboxy ibuprofen | S-carboxy ibuprofen [cytosol] -> S-carboxy ibuprofen [extracellular space] | several | - | - | -
Calcium transport via proton antiport, irreversible | calcium(2+) [extracellular space] + H+ [cytosol] -> calcium(2+) [cytosol] + H+ [extracellular space] | several | - | - | -
transport of D-Glucuronate Carbamazepine Glucuronide | Carbamazepine Glucuronide [extracellular space] -> Carbamazepine Glucuronide [cytosol] | several | - | 1154827.3.1594_58.peg | -
beta-glucuronidase reaction product export Carbamazepine | Carbamazepine [cytosol] -> Carbamazepine [extracellular space] | several | - | - | -
cadmium transport out via ABC system | ATP [cytosol] + Cadmium [cytosol] + H2O [cytosol] -> ADP [cytosol] + Cadmium [extracellular space] + H+ [cytosol] + phosphate [cytosol] | several | 3.6.3.3, 3.6.3.46 | SAG0099_RS120345 or SAG0099_RS120310 or SAG0099_RS120335 | -
cadmium transport out via antiport, reversible | Cadmium [cytosol] + H+ [extracellular space] + potassium [extracellular space] <-> Cadmium [extracellular space] + H+ [cytosol] + potassium [cytosol] | several | - | SAG0099_RS114385 | -
potassium transport via uniport reversible (facilitated diffusion) | potassium [extracellular space] <-> potassium [cytosol] | several | - | - | -
potassium proton antiporter irreversible | H+ [extracellular space] + potassium [cytosol] -> H+ [cytosol] + potassium [extracellular space] | several | - | SAG0099_RS115130 or (SAG0099_RS115135 or SAG0099_RS114945) | -
Zinc transport out via antiport | H+ [extracellular space] + potassium [extracellular space] + Zinc [cytosol] <-> H+ [cytosol] + potassium [cytosol] + Zinc [extracellular space] | several | - | SAG0099_RS114385 | -
zinc transport via ABC system | ATP [cytosol] + H2O [cytosol] + Zinc [extracellular space] -> ADP [cytosol] + H+ [cytosol] + phosphate [cytosol] + Zinc [cytosol] | several | 3.6.3.5 | unknown gene and SAG0099_RS118240 and SAG0099_RS118235 | -
transport of D-Glucuronate CD6168 Glucuronide | CD6168 Glucuronide [extracellular space] -> CD6168 Glucuronide [cytosol] | several | - | 1154827.3.1594_58.peg | -
beta-glucuronidase reaction product export CD6168 | CD6168 [cytosol] -> CD6168 [extracellular space] | several | - | - | -
cellobiose transport via PEPPyr PTS | cellobiose [extracellular space] + Phosphoenolpyruvate [cytosol] -> 6-Phospho-beta-D-glucosyl-(1,4)-D-glucose [cytosol] + Pyruvate [cytosol] | several | - | (SAG0099_RS117745 and SAG0099_RS117735) or SAG0099_RS117740 | -
L-cysteinylglycine transport via ABC system | ATP [cytosol] + L-cysteinylglycine [extracellular space] + H2O [cytosol] -> ADP [cytosol] + L-cysteinylglycine [cytosol] + H+ [cytosol] + phosphate [cytosol] | several | - | SAG0099_RS116610 or (SAG0099_RS114685 or SAG0099_RS116620) or (SAG0099_RS116615 or SAG0099_RS114680) or (SAG0099_RS112205 or SAG0099_RS116630) | -
transport of D-Glucuronate Chloramphenicol 3-Glucuronide | Chloramphenicol 3-Glucuronide [extracellular space] -> Chloramphenicol 3-Glucuronide [cytosol] | several | - | 1154827.3.1594_58.peg | -
choline transport via ABC system | ATP [cytosol] + Choline [extracellular space] + H2O [cytosol] -> ADP [cytosol] + Choline [cytosol] + H+ [cytosol] + phosphate [cytosol] | several | - | SAG0099_RS118540 and SAG0099_RS118535 and SAG0099_RS118545 and SAG0099_RS118530 | -
Choline ABC transport | ATP [cytosol] + Choline sulfate [extracellular space] + H2O [cytosol] -> ADP [cytosol] + Choline sulfate [cytosol] + H+ [cytosol] + phosphate [cytosol] | several | - | SAG0099_RS118530 and SAG0099_RS118545 and SAG0099_RS118535 and SAG0099_RS118540 | -
transport of D-Glucuronate Carboxycelecoxib Glucuronide | Carboxycelecoxib Glucuronide [extracellular space] -> Carboxycelecoxib Glucuronide [cytosol] | several | - | 1154827.3.1594_58.peg | -
beta-glucuronidase reaction product export Carboxycelecoxib | Carboxycelecoxib [cytosol] -> Carboxycelecoxib [extracellular space] | several | - | - | -
transport of D-Glucuronate Celecoxib Glucuronide | Celecoxib Glucuronide [extracellular space] -> Celecoxib Glucuronide [cytosol] | several | - | 1154827.3.1594_58.peg | -
beta-glucuronidase reaction product export Celecoxib | Celecoxib [cytosol] -> Celecoxib [extracellular space] | several | - | - | -
beta-glucuronidase reaction product export Clopidogrel Carboxylic Acid | Clopidogrel Carboxylic Acid [cytosol] -> Clopidogrel Carboxylic Acid [extracellular space] | several | - | - | -
transport of D-Glucuronate Clopidogrel Acyl-Beta-D-Glucuronide | Clopidogrel Acyl-Beta-D-Glucuronide [extracellular space] -> Clopidogrel Acyl-Beta-D-Glucuronide [cytosol] | several | - | 1154827.3.1594_58.peg | -
CO2 Transporter via Diffusion | CO2 [extracellular space] <-> CO2 [cytosol] | several | - | - | -
cobalt transport in/out via permease (no H+) | Co2+ [cytosol] <-> Co2+ [extracellular space] | several | - | SAG0099_RS115455 or SAG0099_RS114215 or SAG0099_RS0111010 | -
L-carnitine transport via ABC system | ATP [cytosol] + L-Carnitine [extracellular space] + H2O [cytosol] -> ADP [cytosol] + L-Carnitine [cytosol] + H+ [cytosol] + phosphate [cytosol] | several | - | SAG0099_RS118540 and SAG0099_RS118535 and SAG0099_RS118545 and SAG0099_RS118530 | -
beta-glucuronidase reaction product export cerivastatin-M1 | cerivastatin-M1 [cytosol] -> cerivastatin-M1 [extracellular space] | several | - | - | -
beta-glucuronidase reaction product export cerivastatin-M23 | cerivastatin-M23 [cytosol] -> cerivastatin-M23 [extracellular space] | several | - | - | -
Crotono-betaine ABC transport | ATP [cytosol] + crotonobetaine [extracellular space] + H2O [cytosol] -> ADP [cytosol] + crotonobetaine [cytosol] + H+ [cytosol] + phosphate [cytosol] | several | - | SAG0099_RS115845 and SAG0099_RS115850 and SAG0099_RS115845 | -
transport of D-Glucuronate cerivastatin-M1-glucuronide | cerivastatin-M1-glucuronide [extracellular space] -> cerivastatin-M1-glucuronide [cytosol] | several | - | 1154827.3.1594_58.peg | -
transport of D-Glucuronate cerivastatin-M23-glucuronide | cerivastatin-M23-glucuronide [extracellular space] -> cerivastatin-M23-glucuronide [cytosol] | several | - | 1154827.3.1594_58.peg | -
L-cysteine transport via ABC system | ATP [cytosol] + L-cysteine [extracellular space] + H2O [cytosol] -> ADP [cytosol] + L-cysteine [cytosol] + H+ [cytosol] + phosphate [cytosol] | several | 3.6.3.21 | 1154827.3.1208_19.peg or 1154827.3.1209_19.peg or 1154827.3.693_20.peg or 1154827.3.694_19.peg | -

Subsystem: Transport, extracellular